Path2Models BMID000000142110: Aminoacyl-tRNA biosynthesis
Organism: Aggregatibacter actinomycetemcomitans D7S-1
21 reactions and 23 genes.
The model assigns no subsystems; reactions are grouped by the KEGG pathway of their KEGG reaction, so a group may be only a fragment of its pathway. Arrows are two-way because the pipeline did not curate directions.

- H(+) + phosphate + L-selenocysteinyl-tRNA(Sec) <-> selenophosphate + L-seryl-tRNA(Sec) in the intracellular. selenophosphate:L-seryl-tRNASec selenium transferase (EC 2.9.1.1), encoded by D7S_00901.
- H(+) + ATP + L-serine + tRNA(Sec) <-> diphosphate(3-) + AMP + L-seryl-tRNA(Sec) in the intracellular. L-serine:tRNASec ligase (AMP-forming) (EC 6.1.1.11), encoded by D7S_02142.
- H(+) + diphosphate(3-) + AMP + L-isoleucyl-tRNA(Ile) <-> L-isoleucine zwitterion + ATP + tRNA(Ile) in the intracellular. L-Isoleucine:tRNA(Ile) ligase (AMP-forming) (EC 6.1.1.5), encoded by D7S_01854.
- H(+) + diphosphate(3-) + AMP + Asn-tRNA(Asn) <-> L-asparagine zwitterion + ATP + tRNA(Asn) in the intracellular. L-Asparagine:tRNA(Asn) ligase (AMP-forming) (EC 6.1.1.22), encoded by D7S_00009.
- H(+) + diphosphate(3-) + AMP + L-histidyl-tRNA(His) <-> L-histidine zwitterion + ATP + tRNA(His) in the intracellular. L-Histidine:tRNA(His) ligase (AMP-forming) (EC 6.1.1.21), encoded by D7S_01887.
- H(+) + diphosphate(3-) + AMP + L-phenylalanyl-tRNA(Phe) <-> ATP + tRNA(Phe) + L-phenylalanine in the intracellular. L-Phenylalanine:tRNA(Ala) ligase (AMP-forming) (EC 6.1.1.20), encoded by D7S_00045 or D7S_00046.
- 2 H(+) + diphosphate(3-) + AMP + Arg-tRNA(Arg) <-> ATP + L-argininium(1+) + tRNA(Arg) in the intracellular. L-Arginine:tRNA(Arg) ligase (AMP-forming) (EC 6.1.1.19), encoded by D7S_02232.
- H(+) + diphosphate(3-) + AMP + Gln-tRNA(Gln) <-> ATP + L-glutamine zwitterion + tRNA(Gln) in the intracellular. L-Glutamine:tRNA(Gln) ligase (AMP-forming) (EC 6.1.1.18), encoded by D7S_02365.
- H(+) + ATP + L-cysteine zwitterion + tRNA(Cys) <-> diphosphate(3-) + AMP + L-cysteinyl-tRNA(Cys) in the intracellular. L-Cysteine:tRNA(Cys) ligase (AMP-forming) (EC 6.1.1.16), encoded by D7S_00754.
- H(+) + diphosphate(3-) + AMP + glycyl-tRNA(Gly) <-> glycine + ATP + tRNA(Gly) in the intracellular. glycine:tRNA(Gly) ligase (AMP-forming) (EC 6.1.1.14), encoded by D7S_01371 or D7S_01377.
- ATP + L-aspartate(1-) + tRNA(Asp) <-> diphosphate(3-) + AMP + L-aspartyl-tRNA(Asn) in the intracellular. L-Aspartate:tRNA(Asp) ligase (AMP-forming) (EC 6.1.1.12, 6.1.1.23), encoded by D7S_00643.
- H(+) + diphosphate(3-) + AMP + L-seryl-tRNA(Ser) <-> ATP + L-serine + tRNA(Ser) in the intracellular. L-Serine:tRNA(Ser) ligase (AMP-forming) (EC 6.1.1.11), encoded by D7S_02142.
- H(+) + diphosphate(3-) + AMP + Met-tRNA(Met) <-> ATP + L-methionine zwitterion + tRNA(Met) in the intracellular. L-Methionine:tRNAMet ligase (AMP-forming) (EC 6.1.1.10), encoded by D7S_00711.
- H(+) + diphosphate(3-) + AMP + L-valyl-tRNA(Val) <-> L-valine zwitterion + ATP + tRNA(Val) in the intracellular. L-Valine:tRNAVal ligase (AMP-forming) (EC 6.1.1.9), encoded by D7S_00564.
- H(+) + diphosphate(3-) + AMP + Ala-tRNA(Ala) <-> ATP + L-alanine zwitterion + tRNA(Ala) in the intracellular. L-Alanine:tRNA(Ala) ligase (AMP-forming) (EC 6.1.1.7), encoded by D7S_01017.
- H(+) + ATP + L-lysinium(1+) + MNXM95609 <-> diphosphate(3-) + AMP + L-lysyl-tRNA(Lys) in the intracellular. L-Lysine:tRNALys ligase (AMP-forming) (EC 6.1.1.6), encoded by D7S_00263 or D7S_01505.
- H(+) + diphosphate(3-) + AMP + Leu-tRNA(Leu) <-> L-leucine zwitterion + ATP + tRNA(Leu) in the intracellular. L-Leucine:tRNA(Leu) ligase (AMP-forming) (EC 6.1.1.4), encoded by D7S_01126.
- H(+) + diphosphate(3-) + AMP + L-threonyl-tRNA(Thr) <-> L-threonine zwitterion + ATP + tRNA(Thr) in the intracellular. L-Threonine:tRNA(Thr) ligase (AMP-forming) (EC 6.1.1.3), encoded by D7S_02333.
- H(+) + diphosphate(3-) + AMP + L-tryptophyl-tRNA(Trp) <-> ATP + tRNA(Trp) + L-tryptophan zwitterion in the intracellular. L-Tryptophan -tRNA(Trp) ligase (AMP-forming) (EC 6.1.1.2), encoded by D7S_01575.
- H(+) + diphosphate(3-) + AMP + L-tyrosyl-tRNA(Tyr) <-> ATP + L-tyrosine zwitterion + tRNA(Tyr) in the intracellular. L-Tyrosine:tRNA(Tyr) ligase (AMP-forming) (EC 6.1.1.1), encoded by D7S_00346.
- H(+) + diphosphate(3-) + AMP + L-prolyl-tRNA(Pro) <-> L-proline + ATP + tRNA(Pro) in the intracellular. L-proline:tRNA(Pro) ligase (AMP-forming) (EC 6.1.1.15), encoded by D7S_00900.